SRR9206296.asm1 (Gibbons-Lab/2021_microbiome_course_data): Glyoxylate and dicarboxylate metabolism
Organism: an organism or community that the file does not name
3 reactions and 4 genes.
The model file names no subsystems; reactions are grouped by the subsystem or pathway that their identifiers have in BiGG, VMH, KEGG or MetaCyc, so a group may be only a fragment of its pathway.

- 4 Hydroxy 2 oxoglutarate ⇌ Glyoxylate + Pyruvate in the cytosol. 2-dehydro-3-deoxy-phosphogluconate aldolase (EC 4.1.3.16, 4.1.3.42), encoded by k141_49_101 and k141_49_39.
- Glyoxylate + H2O + NAD+ → 2 H+ + NADH + Oxalate in the cytosol. Glyoxylate oxidase, encoded by k141_50_323.
- (R)-3-Hydroxybutyryl-CoA ⇌ Crotonoyl-CoA + H2O in the cytosol. (3R)-3-Hydroxybutanoyl-CoA hydro-lyase (EC 4.2.1.55), encoded by k141_33_32.

Genes: k141_49_101, k141_49_39, k141_50_323, k141_33_32